Pyruvate metabolism in Gardnerella vaginalis
Subsystem of 2702.93 (emmamglass/bacterialvaginosis_interactions), a genome-scale metabolic model of Gardnerella vaginalis. It holds 6 reactions and 7 genes.
The model file names no subsystems; reactions are grouped by the subsystem or pathway that their identifiers have in BiGG, VMH, KEGG or MetaCyc, so a group may be only a fragment of its pathway.
Gene identifiers with a prefix, such as ldx:LH506_08680, appear to be sequence matches in KEGG and can belong to other species.

1. Pyruvate:oxygen 2-oxidoreductase (phosphorylating) (rxn00152_c), EC 1.2.3.3
   O2 + Phosphate + Pyruvate + H+ -> Acetylphosphate + H2O2 + CO2  (cytosol)
   Genes: ldx:LH506_08680

2. (R)-S-Lactoylglutathione methylglyoxal-lyase (isomerizing) (rxn38132_c), EC 4.4.1.5
   (R)-S-Lactoylglutathione <-> GSH + 2-Oxopropanal  (cytosol)
   Genes: rtn:A6122_0786

3. Glyoxalase Ii (rxn33079_c), EC 3.1.2.6
   H2O + (R)-S-Lactoylglutathione <-> D-Lactate + GSH + H+  (cytosol)
   Genes: salk:FBQ74_06625 or abao:BEQ56_06555

4. NTP:pyruvate O2-phosphotransferase (rxn01667_c), EC 2.7.1.40
   NTP + Pyruvate <-> NDP + Phosphoenolpyruvate + H+  (cytosol)
   Genes: sij:SCIP_0545

5. Phosphoenolpyruvate Carboxylase (rxn32421_c), EC 4.1.1.31
   H2O + CO2 + Phosphoenolpyruvate <-> Phosphate + Oxaloacetate + H+  (cytosol)
   Genes: bni:BANAN_00365

6. Pyruvate Formate Lyase (rxn34258_c), EC 2.3.1.54
   CoA + Pyruvate <-> Acetyl-CoA + Formate  (cytosol)
   Genes: sij:SCIP_0732